modelKMX_Hemoglobin (edkerk/pcSecYeastSpecies): Reactions with no subsystem (part 34 of 106)
Organism: an organism or community that the file does not name
17128 reactions and 738 genes.

7326. KLMA 70045 OG M1 M8 GLNG Golgi N linked glycosylation II sec MPOLI complex
   8 GDP-alpha-D-mannose[Golgi] + KLMA 70045 OG M1 M8 GNG G1[Golgi] -> 8 GDP[Golgi] + KLMA 70045 OG M1 M8 GNG G2[Golgi]  (Golgi)

7327. KLMA 70045 OG M1 M8 GLNG Golgi N linked glycosylation III sec MPoLII complex
   62.4 GDP-alpha-D-mannose[Golgi] + KLMA 70045 OG M1 M8 GNG G2[Golgi] -> 62.4 GDP[Golgi] + KLMA 70045 OG M1 M8 GNG G3[Golgi]  (Golgi)

7328. KLMA 70045 OG M1 M8 GLNG Golgi N linked glycosylation II sec Mnn1p Mnn2p Mnn5p complex
   8 GDP-alpha-D-mannose[Golgi] + KLMA 70045 OG M1 M8 GNG G3[Golgi] -> 8 GDP[Golgi] + KLMA 70045 OG M1 M8 GNG G4[Golgi]  (Golgi)

7329. KLMA 70045 OG M1 M8 GNG G4 GLOG Golgi O linked manosylation I sec Kre2p ktr1p ktr3p complex
   3 GDP-alpha-D-mannose[Golgi] + KLMA 70045 OG M1 M8 GNG G4[Golgi] -> 3 GDP[Golgi] + KLMA 70045 OG M1 M8 GNG G4 GOG G1[Golgi]  (Golgi)

7330. KLMA 70045 OG M1 M8 GNG G4 GLOG Golgi O linked manosylation II sec Mnn1p complex
   2 GDP-alpha-D-mannose[Golgi] + KLMA 70045 OG M1 M8 GNG G4 GOG G1[Golgi] -> 2 GDP[Golgi] + KLMA 70045 OG M1 M8 GNG G4 GOG G2[Golgi]  (Golgi)

7331. KLMA_70045_OG_M1_M8_GNG_G4_GOG_G2 Mature
   KLMA 70045 OG M1 M8 GNG G4 GOG G2[Golgi] -> KLMA 70045 OG M1 M8 GNG G4 GOG G2 mature[Golgi]  (Golgi)

7332. KLMA_70045_OG_M1_M8_GNG_G4_GOG_G2_mature_GLER3_final demand
   KLMA_70045_mature -> KLMA_70045_folding  (endoplasmic reticulum)

7333. KLMA 70050 M9 ERAD2B
   KLMA_70050_M9_misf -> KLMA_70050_M9_misf_G1  (endoplasmic reticulum)

7334. KLMA 70050 M9 GPImisfoldII
   KLMA_70050_M9_misf_G3 -> KLMA_70050_M9_misf_G4  (endoplasmic reticulum)

7335. KLMA_70050_M9_Survaliancecplx formation of misfoled protein_Yos9p_Hrd3p_Hrd1p_Usa1p_Der1p
   KLMA_70050_M9_misf_G4 -> KLMA_70050_M9_misf_G5  (endoplasmic reticulum)

7336. KLMA_70050_degradation_misfolding_c
   KLMA 70050 misfolding -> KLMA 70050 subunit  (cytoplasm)

7337. r_KLMA_70050_subunit_degradation
   621 ATP + 621 H2O + KLMA 70050 subunit -> 621 H+ + 621 ADP + 621 phosphate + 34 L-glycine + 47 L-serine + 27 L-glutamate + 11 L-glutamine + 13 L-aspartate + 23 L-alanine + 16 L-asparagine + 12 L-arginine + 26 L-threonine + 8 L-cysteine + 10 L-tryptophan + 21 L-methionine + 59 L-leucine + 32 L-valine + 52 L-isoleucine + 22 L-lysine + 14 L-proline + 7 L-histidine + 32 L-phenylalanine + 13 L-tyrosine  (cytoplasm)

7338. KLMA 70050 M9 cycle accumulation
   KLMA_70050_M9_misf -> KLMA_70050_M9_misf2  (endoplasmic reticulum)

7339. KLMA 70050 M8 GLNG Golgi N linked glycosylation I sec Och1p complex
   GDP-alpha-D-mannose[Golgi] + KLMA 70050 M8[Golgi] -> GDP[Golgi] + KLMA 70050 M8 GNG G1[Golgi]  (Golgi)

7340. KLMA 70050 M8 GLNG Golgi N linked glycosylation II sec MPOLI complex
   GDP-alpha-D-mannose[Golgi] + KLMA 70050 M8 GNG G1[Golgi] -> GDP[Golgi] + KLMA 70050 M8 GNG G2[Golgi]  (Golgi)

7341. KLMA 70050 M8 GLNG Golgi N linked glycosylation III sec MPoLII complex
   7.8 GDP-alpha-D-mannose[Golgi] + KLMA 70050 M8 GNG G2[Golgi] -> 7.8 GDP[Golgi] + KLMA 70050 M8 GNG G3[Golgi]  (Golgi)

7342. KLMA 70050 M8 GLNG Golgi N linked glycosylation II sec Mnn1p Mnn2p Mnn5p complex
   GDP-alpha-D-mannose[Golgi] + KLMA 70050 M8 GNG G3[Golgi] -> GDP[Golgi] + KLMA 70050 M8 GNG G4[Golgi]  (Golgi)

7343. KLMA_70050_M8_GNG_G4 Mature
   KLMA 70050 M8 GNG G4[Golgi] -> KLMA 70050 M8 GNG G4 mature[Golgi]  (Golgi)

7344. KLMA_70077 folding into m
   KLMA 70077 peptide -> KLMA 70077 folding  (mitochondrion)

7345. KLMA_70077 Misfolding
   KLMA 70077 folding -> KLMA 70077 misfolding  (mitochondrion)

7346. KLMA_70077 Misfolding
   KLMA 70077 misfolding -> KLMA 70077 subunit  (mitochondrion)

7347. KLMA_70083_ERAD2B
   KLMA_70083_misf -> KLMA_70083_misf_G1  (endoplasmic reticulum)

7348. KLMA_70083_ER no real function3
   KLMA_70083_misf_G1 -> KLMA_70083_misf_G2  (endoplasmic reticulum)

7349. KLMA_70083_ER no real function4
   KLMA_70083_misf_G2 -> KLMA_70083_misf_G3  (endoplasmic reticulum)

7350. KLMA 70083 GPImisfoldII
   KLMA_70083_misf_G3 -> KLMA_70083_misf_G4  (endoplasmic reticulum)

7351. KLMA_70083_Survaliancecplx formation of misfoled protein_Yos9p_Hrd3p_Hrd1p_Usa1p_Der1p
   KLMA_70083_misf_G4 -> KLMA_70083_misf_G5  (endoplasmic reticulum)

7352. KLMA 70083 ERAD sec Dsk2p Rad23p Uba1p complex
   KLMA 70083 misf G6 -> KLMA 70083 misfolding  (cytoplasm)

7353. KLMA_70083_degradation_misfolding_c
   KLMA 70083 misfolding -> KLMA 70083 subunit  (cytoplasm)

7354. r_KLMA_70083_subunit_degradation
   824 ATP + 824 H2O + KLMA 70083 subunit -> 824 H+ + 824 ADP + 824 phosphate + 36 L-glycine + 56 L-serine + 29 L-glutamate + 16 L-glutamine + 23 L-aspartate + 45 L-alanine + 29 L-asparagine + 24 L-arginine + 44 L-threonine + 7 L-cysteine + 18 L-tryptophan + 16 L-methionine + 60 L-leucine + 56 L-valine + 40 L-isoleucine + 28 L-lysine + 23 L-proline + 14 L-histidine + 44 L-phenylalanine + 27 L-tyrosine  (cytoplasm)

7355. KLMA_70083_cycle_accumulation
   KLMA_70083_misf -> KLMA_70083_misf2  (endoplasmic reticulum)

7356. KLMA_70083 Mature
   KLMA_70083[Golgi] -> KLMA 70083 mature[Golgi]  (Golgi)

7357. KLMA 70086 M9 ERAD2B
   KLMA_70086_M9_misf -> KLMA_70086_M9_misf_G1  (endoplasmic reticulum)

7358. KLMA 70086 M9 GPImisfoldII
   KLMA_70086_M9_misf_G3 -> KLMA_70086_M9_misf_G4  (endoplasmic reticulum)

7359. KLMA_70086_M9_Survaliancecplx formation of misfoled protein_Yos9p_Hrd3p_Hrd1p_Usa1p_Der1p
   KLMA_70086_M9_misf_G4 -> KLMA_70086_M9_misf_G5  (endoplasmic reticulum)

7360. KLMA_70086_degradation_misfolding_c
   KLMA 70086 misfolding -> KLMA 70086 subunit  (cytoplasm)

7361. r_KLMA_70086_subunit_degradation
   724 ATP + 724 H2O + KLMA 70086 subunit -> 724 H+ + 724 ADP + 724 phosphate + 40 L-glycine + 28 L-serine + 52 L-glutamate + 16 L-glutamine + 27 L-aspartate + 35 L-alanine + 28 L-asparagine + 26 L-arginine + 36 L-threonine + 9 L-cysteine + 5 L-tryptophan + 13 L-methionine + 57 L-leucine + 44 L-valine + 34 L-isoleucine + 32 L-lysine + 24 L-proline + 20 L-histidine + 18 L-phenylalanine + 14 L-tyrosine  (cytoplasm)

7362. KLMA 70086 M9 cycle accumulation
   KLMA_70086_M9_misf -> KLMA_70086_M9_misf2  (endoplasmic reticulum)

7363. KLMA 70086 M8 GLNG Golgi N linked glycosylation I sec Och1p complex
   5 GDP-alpha-D-mannose[Golgi] + KLMA 70086 M8[Golgi] -> 5 GDP[Golgi] + KLMA 70086 M8 GNG G1[Golgi]  (Golgi)

7364. KLMA 70086 M8 GLNG Golgi N linked glycosylation II sec MPOLI complex
   5 GDP-alpha-D-mannose[Golgi] + KLMA 70086 M8 GNG G1[Golgi] -> 5 GDP[Golgi] + KLMA 70086 M8 GNG G2[Golgi]  (Golgi)

7365. KLMA 70086 M8 GLNG Golgi N linked glycosylation III sec MPoLII complex
   39 GDP-alpha-D-mannose[Golgi] + KLMA 70086 M8 GNG G2[Golgi] -> 39 GDP[Golgi] + KLMA 70086 M8 GNG G3[Golgi]  (Golgi)

7366. KLMA 70086 M8 GLNG Golgi N linked glycosylation II sec Mnn1p Mnn2p Mnn5p complex
   5 GDP-alpha-D-mannose[Golgi] + KLMA 70086 M8 GNG G3[Golgi] -> 5 GDP[Golgi] + KLMA 70086 M8 GNG G4[Golgi]  (Golgi)

7367. KLMA_70086_M8_GNG_G4 Mature
   KLMA 70086 M8 GNG G4[Golgi] -> KLMA 70086 M8 GNG G4 mature[Golgi]  (Golgi)

7368. KLMA 70104 M9 ERAD2B
   KLMA_70104_M9_misf -> KLMA_70104_M9_misf_G1  (endoplasmic reticulum)

7369. KLMA 70104 M9 GPImisfoldII
   KLMA_70104_M9_misf_G3 -> KLMA_70104_M9_misf_G4  (endoplasmic reticulum)

7370. KLMA_70104_M9_Survaliancecplx formation of misfoled protein_Yos9p_Hrd3p_Hrd1p_Usa1p_Der1p
   KLMA_70104_M9_misf_G4 -> KLMA_70104_M9_misf_G5  (endoplasmic reticulum)

7371. KLMA_70104_degradation_misfolding_c
   KLMA 70104 misfolding -> KLMA 70104 subunit  (cytoplasm)

7372. r_KLMA_70104_subunit_degradation
   900 ATP + 900 H2O + KLMA 70104 subunit -> 900 H+ + 900 ADP + 900 phosphate + 44 L-glycine + 44 L-serine + 23 L-glutamate + 14 L-glutamine + 32 L-aspartate + 49 L-alanine + 28 L-asparagine + 29 L-arginine + 40 L-threonine + 18 L-cysteine + 13 L-tryptophan + 20 L-methionine + 45 L-leucine + 65 L-valine + 50 L-isoleucine + 39 L-lysine + 24 L-proline + 26 L-histidine + 50 L-phenylalanine + 41 L-tyrosine  (cytoplasm)

7373. KLMA 70104 M9 cycle accumulation
   KLMA_70104_M9_misf -> KLMA_70104_M9_misf2  (endoplasmic reticulum)

7374. KLMA 70104 M8 GLNG Golgi N linked glycosylation I sec Och1p complex
   6 GDP-alpha-D-mannose[Golgi] + KLMA 70104 M8[Golgi] -> 6 GDP[Golgi] + KLMA 70104 M8 GNG G1[Golgi]  (Golgi)

7375. KLMA 70104 M8 GLNG Golgi N linked glycosylation II sec MPOLI complex
   6 GDP-alpha-D-mannose[Golgi] + KLMA 70104 M8 GNG G1[Golgi] -> 6 GDP[Golgi] + KLMA 70104 M8 GNG G2[Golgi]  (Golgi)

7376. KLMA 70104 M8 GLNG Golgi N linked glycosylation III sec MPoLII complex
   46.8 GDP-alpha-D-mannose[Golgi] + KLMA 70104 M8 GNG G2[Golgi] -> 46.8 GDP[Golgi] + KLMA 70104 M8 GNG G3[Golgi]  (Golgi)

7377. KLMA 70104 M8 GLNG Golgi N linked glycosylation II sec Mnn1p Mnn2p Mnn5p complex
   6 GDP-alpha-D-mannose[Golgi] + KLMA 70104 M8 GNG G3[Golgi] -> 6 GDP[Golgi] + KLMA 70104 M8 GNG G4[Golgi]  (Golgi)

7378. KLMA_70104_M8_GNG_G4 Mature
   KLMA 70104 M8 GNG G4[Golgi] -> KLMA 70104 M8 GNG G4 mature[Golgi]  (Golgi)

7379. KLMA_70145_ERAD2B
   KLMA_70145_misf -> KLMA_70145_misf_G1  (endoplasmic reticulum)

7380. KLMA_70145_ER no real function3
   KLMA_70145_misf_G1 -> KLMA_70145_misf_G2  (endoplasmic reticulum)

7381. KLMA_70145_ER no real function4
   KLMA_70145_misf_G2 -> KLMA_70145_misf_G3  (endoplasmic reticulum)

7382. KLMA 70145 GPImisfoldII
   KLMA_70145_misf_G3 -> KLMA_70145_misf_G4  (endoplasmic reticulum)

7383. KLMA_70145_Survaliancecplx formation of misfoled protein_Yos9p_Hrd3p_Hrd1p_Usa1p_Der1p
   KLMA_70145_misf_G4 -> KLMA_70145_misf_G5  (endoplasmic reticulum)

7384. KLMA 70145 ERAD sec Dsk2p Rad23p Uba1p complex
   KLMA 70145 misf G6 -> KLMA 70145 misfolding  (cytoplasm)

7385. KLMA_70145_degradation_misfolding_c
   KLMA 70145 misfolding -> KLMA 70145 subunit  (cytoplasm)

7386. r_KLMA_70145_subunit_degradation
   876 ATP + 876 H2O + KLMA 70145 subunit -> 876 H+ + 876 ADP + 876 phosphate + 46 L-glycine + 42 L-serine + 35 L-glutamate + 19 L-glutamine + 32 L-aspartate + 57 L-alanine + 27 L-asparagine + 41 L-arginine + 29 L-threonine + 15 L-cysteine + 15 L-tryptophan + 23 L-methionine + 65 L-leucine + 42 L-valine + 40 L-isoleucine + 29 L-lysine + 28 L-proline + 13 L-histidine + 56 L-phenylalanine + 21 L-tyrosine  (cytoplasm)

7387. KLMA_70145_cycle_accumulation
   KLMA_70145_misf -> KLMA_70145_misf2  (endoplasmic reticulum)

7388. KLMA_70145 Mature
   KLMA_70145[Golgi] -> KLMA 70145 mature[Golgi]  (Golgi)

7389. KLMA 70152 OG M1 M9 ERAD2B
   KLMA_70152_OG_M1_M9_misf -> KLMA_70152_OG_M1_M9_misf_G1  (endoplasmic reticulum)

7390. KLMA 70152 OG M1 M9 GPImisfoldII
   KLMA_70152_OG_M1_M9_misf_G3 -> KLMA_70152_OG_M1_M9_misf_G4  (endoplasmic reticulum)

7391. KLMA_70152_OG_M1_M9_Survaliancecplx formation of misfoled protein_Yos9p_Hrd3p_Hrd1p_Usa1p_Der1p
   KLMA_70152_OG_M1_M9_misf_G4 -> KLMA_70152_OG_M1_M9_misf_G5  (endoplasmic reticulum)

7392. KLMA_70152_degradation_misfolding_c
   KLMA 70152 misfolding -> KLMA 70152 subunit  (cytoplasm)

7393. r_KLMA_70152_subunit_degradation
   578 ATP + 578 H2O + KLMA 70152 subunit -> 578 H+ + 578 ADP + 578 phosphate + 27 L-glycine + 51 L-serine + 14 L-glutamate + 14 L-glutamine + 12 L-aspartate + 30 L-alanine + 14 L-asparagine + 10 L-arginine + 25 L-threonine + 12 L-cysteine + 3 L-tryptophan + 10 L-methionine + 57 L-leucine + 36 L-valine + 41 L-isoleucine + 14 L-lysine + 19 L-proline + 15 L-histidine + 27 L-phenylalanine + 15 L-tyrosine  (cytoplasm)

7394. KLMA 70152 OG M1 M9 cycle accumulation
   KLMA_70152_OG_M1_M9_misf -> KLMA_70152_OG_M1_M9_misf2  (endoplasmic reticulum)

7395. KLMA 70152 OG M1 M8 GLNG Golgi N linked glycosylation I sec Och1p complex
   GDP-alpha-D-mannose[Golgi] + KLMA 70152 OG M1 M8[Golgi] -> GDP[Golgi] + KLMA 70152 OG M1 M8 GNG G1[Golgi]  (Golgi)

7396. KLMA 70152 OG M1 M8 GLNG Golgi N linked glycosylation II sec MPOLI complex
   GDP-alpha-D-mannose[Golgi] + KLMA 70152 OG M1 M8 GNG G1[Golgi] -> GDP[Golgi] + KLMA 70152 OG M1 M8 GNG G2[Golgi]  (Golgi)

7397. KLMA 70152 OG M1 M8 GLNG Golgi N linked glycosylation III sec MPoLII complex
   7.8 GDP-alpha-D-mannose[Golgi] + KLMA 70152 OG M1 M8 GNG G2[Golgi] -> 7.8 GDP[Golgi] + KLMA 70152 OG M1 M8 GNG G3[Golgi]  (Golgi)

7398. KLMA 70152 OG M1 M8 GLNG Golgi N linked glycosylation II sec Mnn1p Mnn2p Mnn5p complex
   GDP-alpha-D-mannose[Golgi] + KLMA 70152 OG M1 M8 GNG G3[Golgi] -> GDP[Golgi] + KLMA 70152 OG M1 M8 GNG G4[Golgi]  (Golgi)

7399. KLMA 70152 OG M1 M8 GNG G4 GLOG Golgi O linked manosylation I sec Kre2p ktr1p ktr3p complex
   3 GDP-alpha-D-mannose[Golgi] + KLMA 70152 OG M1 M8 GNG G4[Golgi] -> 3 GDP[Golgi] + KLMA 70152 OG M1 M8 GNG G4 GOG G1[Golgi]  (Golgi)

7400. KLMA 70152 OG M1 M8 GNG G4 GLOG Golgi O linked manosylation II sec Mnn1p complex
   2 GDP-alpha-D-mannose[Golgi] + KLMA 70152 OG M1 M8 GNG G4 GOG G1[Golgi] -> 2 GDP[Golgi] + KLMA 70152 OG M1 M8 GNG G4 GOG G2[Golgi]  (Golgi)

7401. KLMA_70152_OG_M1_M8_GNG_G4_GOG_G2 Mature
   KLMA 70152 OG M1 M8 GNG G4 GOG G2[Golgi] -> KLMA 70152 OG M1 M8 GNG G4 GOG G2 mature[Golgi]  (Golgi)

7402. KLMA_70175 folding into m
   KLMA 70175 peptide -> KLMA 70175 folding  (mitochondrion)

7403. KLMA_70175 Misfolding
   KLMA 70175 folding -> KLMA 70175 misfolding  (mitochondrion)

7404. KLMA_70175 Misfolding
   KLMA 70175 misfolding -> KLMA 70175 subunit  (mitochondrion)

7405. KLMA_70184 folding into m
   KLMA 70184 peptide -> KLMA 70184 folding  (mitochondrion)

7406. KLMA_70184 Misfolding
   KLMA 70184 folding -> KLMA 70184 misfolding  (mitochondrion)

7407. KLMA_70184 Misfolding
   KLMA 70184 misfolding -> KLMA 70184 subunit  (mitochondrion)

7408. KLMA 70185 M9 ERAD2B
   KLMA_70185_M9_misf -> KLMA_70185_M9_misf_G1  (endoplasmic reticulum)

7409. KLMA 70185 M9 GPImisfoldII
   KLMA_70185_M9_misf_G3 -> KLMA_70185_M9_misf_G4  (endoplasmic reticulum)

7410. KLMA 70185 M9 sec Cue1p Ubc6p Ubc7p Hrd1p Hrd3p Der1p complex
   KLMA_70185_M9_misf_G4 -> KLMA_70185_M9_misf_G5  (endoplasmic reticulum)

7411. KLMA 70185 M9 ERADM2 sec Cue1p Ubc6p Ubc7p Doa10p complex
   KLMA_70185_M9_misf_G4 -> KLMA_70185_M9_misf_G5  (endoplasmic reticulum)

7412. KLMA_70185_degradation_misfolding_c
   KLMA 70185 misfolding -> KLMA 70185 subunit  (cytoplasm)

7413. r_KLMA_70185_subunit_degradation
   275 ATP + 275 H2O + KLMA 70185 subunit -> 275 H+ + 275 ADP + 275 phosphate + 10 L-glycine + 15 L-serine + 7 L-glutamate + 4 L-glutamine + 2 L-aspartate + 10 L-alanine + 12 L-asparagine + 8 L-arginine + 13 L-threonine + 6 L-cysteine + 7 L-tryptophan + 4 L-methionine + 27 L-leucine + 13 L-valine + 14 L-isoleucine + 13 L-lysine + 4 L-proline + 10 L-histidine + 17 L-phenylalanine + 17 L-tyrosine  (cytoplasm)

7414. KLMA 70185 M9 cycle accumulation
   KLMA_70185_M9_misf -> KLMA_70185_M9_misf2  (endoplasmic reticulum)

7415. KLMA 70185 M8 GLNG Golgi N linked glycosylation I sec Och1p complex
   GDP-alpha-D-mannose[Golgi] + KLMA 70185 M8[Golgi] -> GDP[Golgi] + KLMA 70185 M8 GNG G1[Golgi]  (Golgi)

7416. KLMA 70185 M8 GLNG Golgi N linked glycosylation II sec MPOLI complex
   GDP-alpha-D-mannose[Golgi] + KLMA 70185 M8 GNG G1[Golgi] -> GDP[Golgi] + KLMA 70185 M8 GNG G2[Golgi]  (Golgi)

7417. KLMA 70185 M8 GLNG Golgi N linked glycosylation III sec MPoLII complex
   7.8 GDP-alpha-D-mannose[Golgi] + KLMA 70185 M8 GNG G2[Golgi] -> 7.8 GDP[Golgi] + KLMA 70185 M8 GNG G3[Golgi]  (Golgi)

7418. KLMA 70185 M8 GLNG Golgi N linked glycosylation II sec Mnn1p Mnn2p Mnn5p complex
   GDP-alpha-D-mannose[Golgi] + KLMA 70185 M8 GNG G3[Golgi] -> GDP[Golgi] + KLMA 70185 M8 GNG G4[Golgi]  (Golgi)

7419. KLMA_70185_M8_GNG_G4 Mature
   KLMA 70185 M8 GNG G4[Golgi] -> KLMA 70185 M8 GNG G4 mature[Golgi]  (Golgi)

7420. KLMA_70186_ERAD2B
   KLMA_70186_misf -> KLMA_70186_misf_G1  (endoplasmic reticulum)

7421. KLMA_70186_ER no real function3
   KLMA_70186_misf_G1 -> KLMA_70186_misf_G2  (endoplasmic reticulum)

7422. KLMA_70186_ER no real function4
   KLMA_70186_misf_G2 -> KLMA_70186_misf_G3  (endoplasmic reticulum)

7423. KLMA 70186 GPImisfoldII
   KLMA_70186_misf_G3 -> KLMA_70186_misf_G4  (endoplasmic reticulum)

7424. KLMA_70186_Survaliancecplx formation of misfoled protein_Yos9p_Hrd3p_Hrd1p_Usa1p_Der1p
   KLMA_70186_misf_G4 -> KLMA_70186_misf_G5  (endoplasmic reticulum)

7425. KLMA 70186 ERAD sec Dsk2p Rad23p Uba1p complex
   KLMA 70186 misf G6 -> KLMA 70186 misfolding  (cytoplasm)

7426. KLMA_70186_degradation_misfolding_c
   KLMA 70186 misfolding -> KLMA 70186 subunit  (cytoplasm)

7427. r_KLMA_70186_subunit_degradation
   674 ATP + 674 H2O + KLMA 70186 subunit -> 674 H+ + 674 ADP + 674 phosphate + 48 L-glycine + 37 L-serine + 22 L-glutamate + 8 L-glutamine + 15 L-aspartate + 49 L-alanine + 25 L-asparagine + 15 L-arginine + 28 L-threonine + 14 L-cysteine + 14 L-tryptophan + 14 L-methionine + 47 L-leucine + 37 L-valine + 42 L-isoleucine + 20 L-lysine + 17 L-proline + 6 L-histidine + 40 L-phenylalanine + 22 L-tyrosine  (cytoplasm)

7428. KLMA_70186_cycle_accumulation
   KLMA_70186_misf -> KLMA_70186_misf2  (endoplasmic reticulum)

7429. KLMA_70186 Mature
   KLMA_70186[Golgi] -> KLMA 70186 mature[Golgi]  (Golgi)

7430. KLMA 70191 OG M1 M9 ERAD2B
   KLMA_70191_OG_M1_M9_misf -> KLMA_70191_OG_M1_M9_misf_G1  (endoplasmic reticulum)

7431. KLMA 70191 OG M1 M9 GPImisfoldII
   KLMA_70191_OG_M1_M9_misf_G3 -> KLMA_70191_OG_M1_M9_misf_G4  (endoplasmic reticulum)

7432. KLMA_70191_OG_M1_M9_Survaliancecplx formation of misfoled protein_Yos9p_Hrd3p_Hrd1p_Usa1p_Der1p
   KLMA_70191_OG_M1_M9_misf_G4 -> KLMA_70191_OG_M1_M9_misf_G5  (endoplasmic reticulum)

7433. KLMA_70191_degradation_misfolding_c
   KLMA 70191 misfolding -> KLMA 70191 subunit  (cytoplasm)

7434. r_KLMA_70191_subunit_degradation
   1465 ATP + 1465 H2O + KLMA 70191 subunit -> 1465 H+ + 1465 ADP + 1465 phosphate + 49 L-glycine + 102 L-serine + 61 L-glutamate + 39 L-glutamine + 64 L-aspartate + 59 L-alanine + 61 L-asparagine + 41 L-arginine + 87 L-threonine + 18 L-cysteine + 13 L-tryptophan + 32 L-methionine + 111 L-leucine + 89 L-valine + 76 L-isoleucine + 74 L-lysine + 37 L-proline + 21 L-histidine + 54 L-phenylalanine + 40 L-tyrosine  (cytoplasm)

7435. KLMA 70191 OG M1 M9 cycle accumulation
   KLMA_70191_OG_M1_M9_misf -> KLMA_70191_OG_M1_M9_misf2  (endoplasmic reticulum)

7436. KLMA 70191 OG M1 M8 GLNG Golgi N linked glycosylation I sec Och1p complex
   10 GDP-alpha-D-mannose[Golgi] + KLMA 70191 OG M1 M8[Golgi] -> 10 GDP[Golgi] + KLMA 70191 OG M1 M8 GNG G1[Golgi]  (Golgi)

7437. KLMA 70191 OG M1 M8 GLNG Golgi N linked glycosylation II sec MPOLI complex
   10 GDP-alpha-D-mannose[Golgi] + KLMA 70191 OG M1 M8 GNG G1[Golgi] -> 10 GDP[Golgi] + KLMA 70191 OG M1 M8 GNG G2[Golgi]  (Golgi)

7438. KLMA 70191 OG M1 M8 GLNG Golgi N linked glycosylation III sec MPoLII complex
   78 GDP-alpha-D-mannose[Golgi] + KLMA 70191 OG M1 M8 GNG G2[Golgi] -> 78 GDP[Golgi] + KLMA 70191 OG M1 M8 GNG G3[Golgi]  (Golgi)

7439. KLMA 70191 OG M1 M8 GLNG Golgi N linked glycosylation II sec Mnn1p Mnn2p Mnn5p complex
   10 GDP-alpha-D-mannose[Golgi] + KLMA 70191 OG M1 M8 GNG G3[Golgi] -> 10 GDP[Golgi] + KLMA 70191 OG M1 M8 GNG G4[Golgi]  (Golgi)

7440. KLMA 70191 OG M1 M8 GNG G4 GLOG Golgi O linked manosylation I sec Kre2p ktr1p ktr3p complex
   3 GDP-alpha-D-mannose[Golgi] + KLMA 70191 OG M1 M8 GNG G4[Golgi] -> 3 GDP[Golgi] + KLMA 70191 OG M1 M8 GNG G4 GOG G1[Golgi]  (Golgi)

7441. KLMA 70191 OG M1 M8 GNG G4 GLOG Golgi O linked manosylation II sec Mnn1p complex
   2 GDP-alpha-D-mannose[Golgi] + KLMA 70191 OG M1 M8 GNG G4 GOG G1[Golgi] -> 2 GDP[Golgi] + KLMA 70191 OG M1 M8 GNG G4 GOG G2[Golgi]  (Golgi)

7442. KLMA_70191_OG_M1_M8_GNG_G4_GOG_G2 Mature
   KLMA 70191 OG M1 M8 GNG G4 GOG G2[Golgi] -> KLMA 70191 OG M1 M8 GNG G4 GOG G2 mature[Golgi]  (Golgi)

7443. KLMA 70199 OG M1 M9 ERAD2B
   KLMA_70199_OG_M1_M9_misf -> KLMA_70199_OG_M1_M9_misf_G1  (endoplasmic reticulum)

7444. KLMA 70199 OG M1 M9 GPImisfoldII
   KLMA_70199_OG_M1_M9_misf_G3 -> KLMA_70199_OG_M1_M9_misf_G4  (endoplasmic reticulum)

7445. KLMA 70199 OG M1 M9 sec Cue1p Ubc6p Ubc7p Hrd1p Hrd3p Der1p complex
   KLMA_70199_OG_M1_M9_misf_G4 -> KLMA_70199_OG_M1_M9_misf_G5  (endoplasmic reticulum)

7446. KLMA 70199 OG M1 M9 ERADM2 sec Cue1p Ubc6p Ubc7p Doa10p complex
   KLMA_70199_OG_M1_M9_misf_G4 -> KLMA_70199_OG_M1_M9_misf_G5  (endoplasmic reticulum)

7447. KLMA_70199_degradation_misfolding_c
   KLMA 70199 misfolding -> KLMA 70199 subunit  (cytoplasm)

7448. r_KLMA_70199_subunit_degradation
   672 ATP + 672 H2O + KLMA 70199 subunit -> 672 H+ + 672 ADP + 672 phosphate + 28 L-glycine + 38 L-serine + 16 L-glutamate + 13 L-glutamine + 22 L-aspartate + 36 L-alanine + 25 L-asparagine + 13 L-arginine + 45 L-threonine + 2 L-cysteine + 10 L-tryptophan + 13 L-methionine + 62 L-leucine + 35 L-valine + 35 L-isoleucine + 22 L-lysine + 26 L-proline + 9 L-histidine + 43 L-phenylalanine + 25 L-tyrosine  (cytoplasm)

7449. KLMA 70199 OG M1 M9 cycle accumulation
   KLMA_70199_OG_M1_M9_misf -> KLMA_70199_OG_M1_M9_misf2  (endoplasmic reticulum)

7450. KLMA 70199 OG M1 M8 GLNG Golgi N linked glycosylation I sec Och1p complex
   5 GDP-alpha-D-mannose[Golgi] + KLMA 70199 OG M1 M8[Golgi] -> 5 GDP[Golgi] + KLMA 70199 OG M1 M8 GNG G1[Golgi]  (Golgi)

7451. KLMA 70199 OG M1 M8 GLNG Golgi N linked glycosylation II sec MPOLI complex
   5 GDP-alpha-D-mannose[Golgi] + KLMA 70199 OG M1 M8 GNG G1[Golgi] -> 5 GDP[Golgi] + KLMA 70199 OG M1 M8 GNG G2[Golgi]  (Golgi)

7452. KLMA 70199 OG M1 M8 GLNG Golgi N linked glycosylation III sec MPoLII complex
   39 GDP-alpha-D-mannose[Golgi] + KLMA 70199 OG M1 M8 GNG G2[Golgi] -> 39 GDP[Golgi] + KLMA 70199 OG M1 M8 GNG G3[Golgi]  (Golgi)

7453. KLMA 70199 OG M1 M8 GLNG Golgi N linked glycosylation II sec Mnn1p Mnn2p Mnn5p complex
   5 GDP-alpha-D-mannose[Golgi] + KLMA 70199 OG M1 M8 GNG G3[Golgi] -> 5 GDP[Golgi] + KLMA 70199 OG M1 M8 GNG G4[Golgi]  (Golgi)

7454. KLMA 70199 OG M1 M8 GNG G4 GLOG Golgi O linked manosylation I sec Kre2p ktr1p ktr3p complex
   3 GDP-alpha-D-mannose[Golgi] + KLMA 70199 OG M1 M8 GNG G4[Golgi] -> 3 GDP[Golgi] + KLMA 70199 OG M1 M8 GNG G4 GOG G1[Golgi]  (Golgi)

7455. KLMA 70199 OG M1 M8 GNG G4 GLOG Golgi O linked manosylation II sec Mnn1p complex
   2 GDP-alpha-D-mannose[Golgi] + KLMA 70199 OG M1 M8 GNG G4 GOG G1[Golgi] -> 2 GDP[Golgi] + KLMA 70199 OG M1 M8 GNG G4 GOG G2[Golgi]  (Golgi)

7456. KLMA_70199_OG_M1_M8_GNG_G4_GOG_G2 Mature
   KLMA 70199 OG M1 M8 GNG G4 GOG G2[Golgi] -> KLMA 70199 OG M1 M8 GNG G4 GOG G2 mature[Golgi]  (Golgi)

7457. KLMA 70202 M9 ERAD2B
   KLMA_70202_M9_misf -> KLMA_70202_M9_misf_G1  (endoplasmic reticulum)

7458. KLMA 70202 M9 GPImisfoldII
   KLMA_70202_M9_misf_G3 -> KLMA_70202_M9_misf_G4  (endoplasmic reticulum)

7459. KLMA_70202_M9_Survaliancecplx formation of misfoled protein_Yos9p_Hrd3p_Hrd1p_Usa1p_Der1p
   KLMA_70202_M9_misf_G4 -> KLMA_70202_M9_misf_G5  (endoplasmic reticulum)

7460. KLMA_70202_degradation_misfolding_c
   KLMA 70202 misfolding -> KLMA 70202 subunit  (cytoplasm)

7461. r_KLMA_70202_subunit_degradation
   211 ATP + 211 H2O + KLMA 70202 subunit -> 211 H+ + 211 ADP + 211 phosphate + 7 L-glycine + 16 L-serine + 18 L-glutamate + 8 L-glutamine + 5 L-aspartate + 21 L-alanine + 7 L-asparagine + 7 L-arginine + 2 L-threonine + 4 L-methionine + 17 L-leucine + 8 L-valine + 7 L-isoleucine + 13 L-lysine + 10 L-proline + L-histidine + 6 L-phenylalanine + 7 L-tyrosine  (cytoplasm)

7462. KLMA 70202 M9 cycle accumulation
   KLMA_70202_M9_misf -> KLMA_70202_M9_misf2  (endoplasmic reticulum)

7463. KLMA 70202 M8 GLNG Golgi N linked glycosylation I sec Och1p complex
   GDP-alpha-D-mannose[Golgi] + KLMA 70202 M8[Golgi] -> GDP[Golgi] + KLMA 70202 M8 GNG G1[Golgi]  (Golgi)

7464. KLMA 70202 M8 GLNG Golgi N linked glycosylation II sec MPOLI complex
   GDP-alpha-D-mannose[Golgi] + KLMA 70202 M8 GNG G1[Golgi] -> GDP[Golgi] + KLMA 70202 M8 GNG G2[Golgi]  (Golgi)

7465. KLMA 70202 M8 GLNG Golgi N linked glycosylation III sec MPoLII complex
   7.8 GDP-alpha-D-mannose[Golgi] + KLMA 70202 M8 GNG G2[Golgi] -> 7.8 GDP[Golgi] + KLMA 70202 M8 GNG G3[Golgi]  (Golgi)

7466. KLMA 70202 M8 GLNG Golgi N linked glycosylation II sec Mnn1p Mnn2p Mnn5p complex
   GDP-alpha-D-mannose[Golgi] + KLMA 70202 M8 GNG G3[Golgi] -> GDP[Golgi] + KLMA 70202 M8 GNG G4[Golgi]  (Golgi)

7467. KLMA_70202_M8_GNG_G4 Mature
   KLMA 70202 M8 GNG G4[Golgi] -> KLMA 70202 M8 GNG G4 mature[Golgi]  (Golgi)

7468. KLMA_70214_ERAD2B
   KLMA_70214_misf -> KLMA_70214_misf_G1  (endoplasmic reticulum)

7469. KLMA_70214_ER no real function3
   KLMA_70214_misf_G1 -> KLMA_70214_misf_G2  (endoplasmic reticulum)

7470. KLMA_70214_ER no real function4
   KLMA_70214_misf_G2 -> KLMA_70214_misf_G3  (endoplasmic reticulum)

7471. KLMA 70214 GPImisfoldII
   KLMA_70214_misf_G3 -> KLMA_70214_misf_G4  (endoplasmic reticulum)

7472. KLMA_70214_Survaliancecplx formation of misfoled protein_Yos9p_Hrd3p_Hrd1p_Usa1p_Der1p
   KLMA_70214_misf_G4 -> KLMA_70214_misf_G5  (endoplasmic reticulum)

7473. KLMA 70214 ERAD sec Dsk2p Rad23p Uba1p complex
   KLMA 70214 misf G6 -> KLMA 70214 misfolding  (cytoplasm)

7474. KLMA_70214_degradation_misfolding_c
   KLMA 70214 misfolding -> KLMA 70214 subunit  (cytoplasm)

7475. r_KLMA_70214_subunit_degradation
   742 ATP + 742 H2O + KLMA 70214 subunit -> 742 H+ + 742 ADP + 742 phosphate + 43 L-glycine + 48 L-serine + 19 L-glutamate + 18 L-glutamine + 17 L-aspartate + 47 L-alanine + 21 L-asparagine + 18 L-arginine + 28 L-threonine + 19 L-cysteine + 9 L-tryptophan + 13 L-methionine + 62 L-leucine + 43 L-valine + 46 L-isoleucine + 23 L-lysine + 24 L-proline + 7 L-histidine + 40 L-phenylalanine + 27 L-tyrosine  (cytoplasm)

7476. KLMA_70214_cycle_accumulation
   KLMA_70214_misf -> KLMA_70214_misf2  (endoplasmic reticulum)

7477. KLMA_70214 Mature
   KLMA_70214[Golgi] -> KLMA 70214 mature[Golgi]  (Golgi)

7478. KLMA 70216 OG M1 ERAD2B
   KLMA_70216_OG_M1_misf -> KLMA_70216_OG_M1_misf_G1  (endoplasmic reticulum)

7479. KLMA_70216_OG_M1_ER no real function3
   KLMA_70216_OG_M1_misf_G1 -> KLMA_70216_OG_M1_misf_G2  (endoplasmic reticulum)

7480. KLMA_70216_OG_M1_ER no real function4
   KLMA_70216_OG_M1_misf_G2 -> KLMA_70216_OG_M1_misf_G3  (endoplasmic reticulum)

7481. KLMA 70216 OG M1 GPImisfoldII
   KLMA_70216_OG_M1_misf_G3 -> KLMA_70216_OG_M1_misf_G4  (endoplasmic reticulum)

7482. KLMA_70216_OG_M1_Survaliancecplx formation of misfoled protein_Yos9p_Hrd3p_Hrd1p_Usa1p_Der1p
   KLMA_70216_OG_M1_misf_G4 -> KLMA_70216_OG_M1_misf_G5  (endoplasmic reticulum)

7483. KLMA_70216_degradation_misfolding_c
   KLMA 70216 misfolding -> KLMA 70216 subunit  (cytoplasm)

7484. r_KLMA_70216_subunit_degradation
   187 ATP + 187 H2O + KLMA 70216 subunit -> 187 H+ + 187 ADP + 187 phosphate + 22 L-glycine + 14 L-serine + 3 L-glutamate + L-glutamine + 2 L-aspartate + 11 L-alanine + 2 L-asparagine + 3 L-arginine + 4 L-threonine + 5 L-cysteine + 7 L-methionine + 18 L-leucine + 14 L-valine + 16 L-isoleucine + 4 L-lysine + 4 L-proline + 2 L-histidine + 8 L-phenylalanine + 5 L-tyrosine  (cytoplasm)

7485. KLMA 70216 OG M1 cycle accumulation
   KLMA_70216_OG_M1_misf -> KLMA_70216_OG_M1_misf2  (endoplasmic reticulum)

7486. KLMA 70216 OG M1 GLOG Golgi O linked manosylation I sec Kre2p ktr1p ktr3p complex
   3 GDP-alpha-D-mannose[Golgi] + KLMA 70216 OG M1[Golgi] -> 3 GDP[Golgi] + KLMA 70216 OG M1 GOG G1[Golgi]  (Golgi)

7487. KLMA 70216 OG M1 GLOG Golgi O linked manosylation II sec Mnn1p complex
   2 GDP-alpha-D-mannose[Golgi] + KLMA 70216 OG M1 GOG G1[Golgi] -> 2 GDP[Golgi] + KLMA 70216 OG M1 GOG G2[Golgi]  (Golgi)

7488. KLMA_70216_OG_M1_GOG_G2 Mature
   KLMA 70216 OG M1 GOG G2[Golgi] -> KLMA 70216 OG M1 GOG G2 mature[Golgi]  (Golgi)

7489. KLMA 70218 GPI G6 ERAD2B
   KLMA_70218_GPI_G6_misf -> KLMA_70218_GPI_G6_misf_G1  (endoplasmic reticulum)

7490. KLMA_70218_GPI_G6_ER no real function3
   KLMA_70218_GPI_G6_misf_G1 -> KLMA_70218_GPI_G6_misf_G2  (endoplasmic reticulum)

7491. KLMA_70218_GPI_G6_ER no real function4
   KLMA_70218_GPI_G6_misf_G2 -> KLMA_70218_GPI_G6_misf_G3  (endoplasmic reticulum)

7492. KLMA_70218_GPI_G6_Survaliancecplx formation of misfoled protein_Yos9p_Hrd3p_Hrd1p_Usa1p_Der1p
   KLMA_70218_GPI_G6_misf_G4 -> KLMA_70218_GPI_G6_misf_G5  (endoplasmic reticulum)

7493. KLMA 70218 GPI G6 ERAD sec Dsk2p Rad23p Uba1p complex
   KLMA 70218 GPI G6 misf G6 -> KLMA 70218 misfolding  (cytoplasm)

7494. KLMA_70218_degradation_misfolding_c
   KLMA 70218 misfolding -> KLMA 70218 subunit  (cytoplasm)

7495. r_KLMA_70218_subunit_degradation
   370 ATP + 370 H2O + KLMA 70218 subunit -> 370 H+ + 370 ADP + 370 phosphate + 13 L-glycine + 10 L-serine + 27 L-glutamate + 35 L-glutamine + 14 L-aspartate + 30 L-alanine + 22 L-asparagine + 18 L-arginine + 8 L-threonine + L-cysteine + 7 L-methionine + 21 L-leucine + 22 L-valine + 21 L-isoleucine + 15 L-lysine + 4 L-proline + 5 L-histidine + 5 L-phenylalanine + 8 L-tyrosine  (cytoplasm)

7496. KLMA 70218 GPI G6 cycle accumulation
   KLMA_70218_GPI_G6_misf -> KLMA_70218_GPI_G6_misf2  (endoplasmic reticulum)

7497. KLMA_70218_GPI_G6 Mature
   KLMA 70218 GPI G6[Golgi] -> KLMA 70218 GPI G6 mature[Golgi]  (Golgi)

7498. KLMA 70223 M9 ERAD2B
   KLMA_70223_M9_misf -> KLMA_70223_M9_misf_G1  (endoplasmic reticulum)

7499. KLMA 70223 M9 GPImisfoldII
   KLMA_70223_M9_misf_G3 -> KLMA_70223_M9_misf_G4  (endoplasmic reticulum)

7500. KLMA 70223 M9 sec Cue1p Ubc6p Ubc7p Hrd1p Hrd3p Der1p complex
   KLMA_70223_M9_misf_G4 -> KLMA_70223_M9_misf_G5  (endoplasmic reticulum)

7501. KLMA 70223 M9 ERADM2 sec Cue1p Ubc6p Ubc7p Doa10p complex
   KLMA_70223_M9_misf_G4 -> KLMA_70223_M9_misf_G5  (endoplasmic reticulum)

7502. KLMA_70223_degradation_misfolding_c
   KLMA 70223 misfolding -> KLMA 70223 subunit  (cytoplasm)

7503. r_KLMA_70223_subunit_degradation
   382 ATP + 382 H2O + KLMA 70223 subunit -> 382 H+ + 382 ADP + 382 phosphate + 19 L-glycine + 22 L-serine + 20 L-glutamate + 3 L-glutamine + 21 L-aspartate + 17 L-alanine + 12 L-asparagine + 16 L-arginine + 13 L-threonine + 2 L-cysteine + 3 L-tryptophan + 9 L-methionine + 31 L-leucine + 24 L-valine + 23 L-isoleucine + 24 L-lysine + 7 L-proline + 8 L-histidine + 13 L-phenylalanine + 8 L-tyrosine  (cytoplasm)

7504. KLMA 70223 M9 cycle accumulation
   KLMA_70223_M9_misf -> KLMA_70223_M9_misf2  (endoplasmic reticulum)

7505. KLMA 70223 M8 GLNG Golgi N linked glycosylation I sec Och1p complex
   2 GDP-alpha-D-mannose[Golgi] + KLMA 70223 M8[Golgi] -> 2 GDP[Golgi] + KLMA 70223 M8 GNG G1[Golgi]  (Golgi)

7506. KLMA 70223 M8 GLNG Golgi N linked glycosylation II sec MPOLI complex
   2 GDP-alpha-D-mannose[Golgi] + KLMA 70223 M8 GNG G1[Golgi] -> 2 GDP[Golgi] + KLMA 70223 M8 GNG G2[Golgi]  (Golgi)

7507. KLMA 70223 M8 GLNG Golgi N linked glycosylation III sec MPoLII complex
   15.6 GDP-alpha-D-mannose[Golgi] + KLMA 70223 M8 GNG G2[Golgi] -> 15.6 GDP[Golgi] + KLMA 70223 M8 GNG G3[Golgi]  (Golgi)

7508. KLMA 70223 M8 GLNG Golgi N linked glycosylation II sec Mnn1p Mnn2p Mnn5p complex
   2 GDP-alpha-D-mannose[Golgi] + KLMA 70223 M8 GNG G3[Golgi] -> 2 GDP[Golgi] + KLMA 70223 M8 GNG G4[Golgi]  (Golgi)

7509. KLMA_70223_M8_GNG_G4 Mature
   KLMA 70223 M8 GNG G4[Golgi] -> KLMA 70223 M8 GNG G4 mature[Golgi]  (Golgi)

7510. KLMA_70223_M8_GNG_G4_mature_GLER3_final demand
   KLMA_70223_mature -> KLMA_70223_folding  (endoplasmic reticulum)

7511. KLMA 70251 OG M1 ERAD2B
   KLMA_70251_OG_M1_misf -> KLMA_70251_OG_M1_misf_G1  (endoplasmic reticulum)

7512. KLMA_70251_OG_M1_ER no real function3
   KLMA_70251_OG_M1_misf_G1 -> KLMA_70251_OG_M1_misf_G2  (endoplasmic reticulum)

7513. KLMA_70251_OG_M1_ER no real function4
   KLMA_70251_OG_M1_misf_G2 -> KLMA_70251_OG_M1_misf_G3  (endoplasmic reticulum)

7514. KLMA 70251 OG M1 GPImisfoldII
   KLMA_70251_OG_M1_misf_G3 -> KLMA_70251_OG_M1_misf_G4  (endoplasmic reticulum)

7515. KLMA 70251 OG M1 sec Cue1p Ubc6p Ubc7p Hrd1p Hrd3p Der1p complex
   KLMA_70251_OG_M1_misf_G4 -> KLMA_70251_OG_M1_misf_G5  (endoplasmic reticulum)

7516. KLMA 70251 OG M1 ERADM2 sec Cue1p Ubc6p Ubc7p Doa10p complex
   KLMA_70251_OG_M1_misf_G4 -> KLMA_70251_OG_M1_misf_G5  (endoplasmic reticulum)

7517. KLMA_70251_degradation_misfolding_c
   KLMA 70251 misfolding -> KLMA 70251 subunit  (cytoplasm)

7518. r_KLMA_70251_subunit_degradation
   692 ATP + 692 H2O + KLMA 70251 subunit -> 692 H+ + 692 ADP + 692 phosphate + 46 L-glycine + 25 L-serine + 42 L-glutamate + 15 L-glutamine + 37 L-aspartate + 31 L-alanine + 20 L-asparagine + 19 L-arginine + 35 L-threonine + 3 L-cysteine + 12 L-tryptophan + 14 L-methionine + 47 L-leucine + 17 L-valine + 33 L-isoleucine + 37 L-lysine + 33 L-proline + 13 L-histidine + 27 L-phenylalanine + 28 L-tyrosine  (cytoplasm)

7519. KLMA 70251 OG M1 cycle accumulation
   KLMA_70251_OG_M1_misf -> KLMA_70251_OG_M1_misf2  (endoplasmic reticulum)

7520. KLMA 70251 OG M1 GLOG Golgi O linked manosylation I sec Kre2p ktr1p ktr3p complex
   3 GDP-alpha-D-mannose[Golgi] + KLMA 70251 OG M1[Golgi] -> 3 GDP[Golgi] + KLMA 70251 OG M1 GOG G1[Golgi]  (Golgi)

7521. KLMA 70251 OG M1 GLOG Golgi O linked manosylation II sec Mnn1p complex
   2 GDP-alpha-D-mannose[Golgi] + KLMA 70251 OG M1 GOG G1[Golgi] -> 2 GDP[Golgi] + KLMA 70251 OG M1 GOG G2[Golgi]  (Golgi)

7522. KLMA_70251_OG_M1_GOG_G2 Mature
   KLMA 70251 OG M1 GOG G2[Golgi] -> KLMA 70251 OG M1 GOG G2 mature[Golgi]  (Golgi)

7523. KLMA_70251_OG_M1_GOG_G2_mature_GLER3_final demand
   KLMA_70251_mature -> KLMA_70251_folding  (endoplasmic reticulum)

7524. KLMA_70261 folding into mm
   KLMA_70261_peptide -> KLMA_70261_folding  (mitochondrial membrane)

7525. KLMA_70261 Misfolding
   KLMA_70261_folding -> KLMA_70261_misfolding  (mitochondrial membrane)

7526. KLMA_70261 Misfolding
   KLMA_70261_misfolding -> KLMA_70261_subunit  (mitochondrial membrane)

7527. KLMA 70262 M9 ERAD2B
   KLMA_70262_M9_misf -> KLMA_70262_M9_misf_G1  (endoplasmic reticulum)

7528. KLMA 70262 M9 GPImisfoldII
   KLMA_70262_M9_misf_G3 -> KLMA_70262_M9_misf_G4  (endoplasmic reticulum)

7529. KLMA 70262 M9 sec Cue1p Ubc6p Ubc7p Hrd1p Hrd3p Der1p complex
   KLMA_70262_M9_misf_G4 -> KLMA_70262_M9_misf_G5  (endoplasmic reticulum)

7530. KLMA 70262 M9 ERADM2 sec Cue1p Ubc6p Ubc7p Doa10p complex
   KLMA_70262_M9_misf_G4 -> KLMA_70262_M9_misf_G5  (endoplasmic reticulum)

7531. KLMA_70262_degradation_misfolding_c
   KLMA 70262 misfolding -> KLMA 70262 subunit  (cytoplasm)

7532. r_KLMA_70262_subunit_degradation
   375 ATP + 375 H2O + KLMA 70262 subunit -> 375 H+ + 375 ADP + 375 phosphate + 20 L-glycine + 22 L-serine + 18 L-glutamate + 4 L-glutamine + 15 L-aspartate + 9 L-alanine + 12 L-asparagine + 9 L-arginine + 22 L-threonine + L-cysteine + 4 L-tryptophan + 8 L-methionine + 31 L-leucine + 22 L-valine + 22 L-isoleucine + 22 L-lysine + 15 L-proline + 8 L-histidine + 14 L-phenylalanine + 12 L-tyrosine  (cytoplasm)

7533. KLMA 70262 M9 cycle accumulation
   KLMA_70262_M9_misf -> KLMA_70262_M9_misf2  (endoplasmic reticulum)

7534. KLMA 70262 M8 GLNG Golgi N linked glycosylation I sec Och1p complex
   3 GDP-alpha-D-mannose[Golgi] + KLMA 70262 M8[Golgi] -> 3 GDP[Golgi] + KLMA 70262 M8 GNG G1[Golgi]  (Golgi)

7535. KLMA 70262 M8 GLNG Golgi N linked glycosylation II sec MPOLI complex
   3 GDP-alpha-D-mannose[Golgi] + KLMA 70262 M8 GNG G1[Golgi] -> 3 GDP[Golgi] + KLMA 70262 M8 GNG G2[Golgi]  (Golgi)

7536. KLMA 70262 M8 GLNG Golgi N linked glycosylation III sec MPoLII complex
   23.4 GDP-alpha-D-mannose[Golgi] + KLMA 70262 M8 GNG G2[Golgi] -> 23.4 GDP[Golgi] + KLMA 70262 M8 GNG G3[Golgi]  (Golgi)

7537. KLMA 70262 M8 GLNG Golgi N linked glycosylation II sec Mnn1p Mnn2p Mnn5p complex
   3 GDP-alpha-D-mannose[Golgi] + KLMA 70262 M8 GNG G3[Golgi] -> 3 GDP[Golgi] + KLMA 70262 M8 GNG G4[Golgi]  (Golgi)

7538. KLMA_70262_M8_GNG_G4 Mature
   KLMA 70262 M8 GNG G4[Golgi] -> KLMA 70262 M8 GNG G4 mature[Golgi]  (Golgi)

7539. KLMA_70262_M8_GNG_G4_mature_GLER3_final demand
   KLMA_70262_mature -> KLMA_70262_folding  (endoplasmic reticulum)

7540. KLMA_70286 folding into m
   KLMA 70286 peptide -> KLMA 70286 folding  (mitochondrion)

7541. KLMA_70286 Misfolding
   KLMA 70286 folding -> KLMA 70286 misfolding  (mitochondrion)

7542. KLMA_70286 Misfolding
   KLMA 70286 misfolding -> KLMA 70286 subunit  (mitochondrion)

7543. KLMA 70289 M9 ERAD2B
   KLMA_70289_M9_misf -> KLMA_70289_M9_misf_G1  (endoplasmic reticulum)

7544. KLMA 70289 M9 GPImisfoldII
   KLMA_70289_M9_misf_G3 -> KLMA_70289_M9_misf_G4  (endoplasmic reticulum)

7545. KLMA_70289_M9_Survaliancecplx formation of misfoled protein_Yos9p_Hrd3p_Hrd1p_Usa1p_Der1p
   KLMA_70289_M9_misf_G4 -> KLMA_70289_M9_misf_G5  (endoplasmic reticulum)

7546. KLMA_70289_degradation_misfolding_c
   KLMA 70289 misfolding -> KLMA 70289 subunit  (cytoplasm)

7547. r_KLMA_70289_subunit_degradation
   559 ATP + 559 H2O + KLMA 70289 subunit -> 559 H+ + 559 ADP + 559 phosphate + 48 L-glycine + 25 L-serine + 14 L-glutamate + 9 L-glutamine + 19 L-aspartate + 37 L-alanine + 18 L-asparagine + 13 L-arginine + 25 L-threonine + 13 L-cysteine + 16 L-tryptophan + 12 L-methionine + 40 L-leucine + 35 L-valine + 25 L-isoleucine + 16 L-lysine + 12 L-proline + 7 L-histidine + 27 L-phenylalanine + 20 L-tyrosine  (cytoplasm)

7548. KLMA 70289 M9 cycle accumulation
   KLMA_70289_M9_misf -> KLMA_70289_M9_misf2  (endoplasmic reticulum)

7549. KLMA 70289 M8 GLNG Golgi N linked glycosylation I sec Och1p complex
   3 GDP-alpha-D-mannose[Golgi] + KLMA 70289 M8[Golgi] -> 3 GDP[Golgi] + KLMA 70289 M8 GNG G1[Golgi]  (Golgi)

7550. KLMA 70289 M8 GLNG Golgi N linked glycosylation II sec MPOLI complex
   3 GDP-alpha-D-mannose[Golgi] + KLMA 70289 M8 GNG G1[Golgi] -> 3 GDP[Golgi] + KLMA 70289 M8 GNG G2[Golgi]  (Golgi)

7551. KLMA 70289 M8 GLNG Golgi N linked glycosylation III sec MPoLII complex
   23.4 GDP-alpha-D-mannose[Golgi] + KLMA 70289 M8 GNG G2[Golgi] -> 23.4 GDP[Golgi] + KLMA 70289 M8 GNG G3[Golgi]  (Golgi)

7552. KLMA 70289 M8 GLNG Golgi N linked glycosylation II sec Mnn1p Mnn2p Mnn5p complex
   3 GDP-alpha-D-mannose[Golgi] + KLMA 70289 M8 GNG G3[Golgi] -> 3 GDP[Golgi] + KLMA 70289 M8 GNG G4[Golgi]  (Golgi)

7553. KLMA_70289_M8_GNG_G4 Mature
   KLMA 70289 M8 GNG G4[Golgi] -> KLMA 70289 M8 GNG G4 mature[Golgi]  (Golgi)

7554. KLMA 70295 M9 ERAD2B
   KLMA_70295_M9_misf -> KLMA_70295_M9_misf_G1  (endoplasmic reticulum)

7555. KLMA 70295 M9 GPImisfoldII
   KLMA_70295_M9_misf_G3 -> KLMA_70295_M9_misf_G4  (endoplasmic reticulum)